MetaCyc:GDP-alpha-D-glucose biosynthesis in an organism or community that the file does not name
Subsystem of Model Exported from COBRA Toolbox (emilpaulitz/PCM), a genome-scale metabolic model of an organism or community that the file does not name. It holds 4 reactions and 1 gene.

- beta-D-glucose 6-phosphate + 0.0395889 prot_G01290 => Glucose 1-phosphate in the chloroplast. Phosphoglucomutase (EC 5.4.2.2), encoded by ATTaz_0_5G50540. KEGG R08639; MetaNetX MNXR145962.
- Glucose 1-phosphate + 0.116714 prot_G01290 => beta-D-glucose 6-phosphate in the chloroplast. Phosphoglucomutase (reversible) (EC 5.4.2.2), encoded by ATTaz_0_5G50540. KEGG R08639; MetaNetX MNXR145962.
- 2 H+, proton + Glucose 1-phosphate + 0.116714 prot_G01290 => D-Glucose 6-phosphate in the chloroplast. alpha-D-glucose 1,6-phosphomutase (EC 5.4.2.2), encoded by ATTaz_0_5G50540. KEGG R08639; MetaNetX MNXR145962.
- D-Glucose 6-phosphate + 0.0395889 prot_G01290 => 2 H+, proton + Glucose 1-phosphate in the chloroplast. alpha-D-glucose 1,6-phosphomutase (reversible) (EC 5.4.2.2), encoded by ATTaz_0_5G50540. KEGG R08639; MetaNetX MNXR145962.